One subsystem of AGORA 1.03 Lactobacillus reuteri CF48-3A, a genome-scale metabolic model of Lactobacillus reuteri CF48-3A: 18 reactions and 2 genes.

- L-alanyl-L-aspartate + H2O <=> L-alanine + L-aspartate(1-) in the cytosol. Hydrolysis of L-alanyl-L-aspartate, encoded by 525341.3.peg.1686 or 525341.3.peg.643.
- L-alanyl-L-glutamine + H2O <=> L-alanine + L-glutamine in the cytosol. Hydrolysis of L-alanyl-L-glutamine, encoded by 525341.3.peg.1686 or 525341.3.peg.643.
- L-alanyl-L-glutamate + H2O <=> L-alanine + L-glutamate(1-) in the cytosol. Hydrolysis of L-alanyl-L-glutamate, encoded by 525341.3.peg.1686 or 525341.3.peg.643.
- L-alanylglycine + H2O <=> L-alanine + Glycine in the cytosol. Hydrolysis of L-alanylglycine, encoded by 525341.3.peg.1686 or 525341.3.peg.643.
- L-alanyl-L-histidine + H2O <=> L-alanine + L-histidine in the cytosol. Hydrolysis of L-alanyl-L-histidine, encoded by 525341.3.peg.1686 or 525341.3.peg.643.
- L-alanyl-L-leucine + H2O <=> L-alanine + L-leucine in the cytosol. Hydrolysis of L-alanyl-L-leucine, encoded by 525341.3.peg.1686 or 525341.3.peg.643.
- L-alanyl-L-threonine + H2O <=> L-alanine + L-threonine in the cytosol. Hydrolysis of L-alanyl-L-threonine, encoded by 525341.3.peg.1686 or 525341.3.peg.643.
- H2O + L-methionyl-L-alanine <=> L-alanine + L-methionine in the cytosol. Hydrolysis of L-methionyl-L-alanine, encoded by 525341.3.peg.1686 or 525341.3.peg.643.
- Glycyl-L-methionine + H2O <=> Glycine + L-methionine in the cytosol. Hydrolysis of Glycyl-L-methionine, encoded by 525341.3.peg.1686 or 525341.3.peg.643.
- Glycyl-L-asparagine + H2O <=> L-asparagine + Glycine in the cytosol. Hydrolysis of Glycyl-L-asparagine, encoded by 525341.3.peg.1686 or 525341.3.peg.643.
- Glycyl-L-aspartate + H2O <=> L-aspartate(1-) + Glycine in the cytosol. Hydrolysis of Glycyl-L-aspartate, encoded by 525341.3.peg.1686 or 525341.3.peg.643.
- Glycyl-L-glutamine + H2O <=> L-glutamine + Glycine in the cytosol. Hydrolysis of Glycyl-L-glutamine, encoded by 525341.3.peg.1686 or 525341.3.peg.643.
- Glycyl-L-glutamate + H2O <=> L-glutamate(1-) + Glycine in the cytosol. Hydrolysis of Glycyl-L-glutamate, encoded by 525341.3.peg.1686 or 525341.3.peg.643.
- Glycylleucine + H2O <=> Glycine + L-leucine in the cytosol. Hydrolysis of Glycylleucine (EC 3.4.11.2), encoded by 525341.3.peg.1686 or 525341.3.peg.643.
- Glycylphenylalanine + H2O <=> Glycine + L-phenylalanine in the cytosol. Hydrolysis of Glycylphenylalanine (EC 3.4.11.2, 3.4.13), encoded by 525341.3.peg.1686 or 525341.3.peg.643.
- Glycylproline + H2O <=> Glycine + L-proline in the cytosol. Hydrolysis of Prolylglycine (EC 3.4.13.18), encoded by 525341.3.peg.1686 or 525341.3.peg.643.
- Glycyl-L-tyrosine + H2O <=> Glycine + L-tyrosine in the cytosol. Hydrolysis of Glycyl-L-tyrosine, encoded by 525341.3.peg.1686 or 525341.3.peg.643.
- Gly-Cys + H2O => L-cysteine + Glycine in the cytosol. Gly-Cys aminopeptidase, encoded by 525341.3.peg.1686 or 525341.3.peg.643.

Genes: 525341.3.peg.1686, 525341.3.peg.643

Subsystem: Peptide metabolism